# alpha-Linolenic acid metabolism - Mycobacterium tuberculosis Haarlem/NITR202
KEGG pathway mtuh00592
Organism: Mycobacterium tuberculosis Haarlem/NITR202 (Prokaryotes > Bacteria > Actinomycetota > Mycobacterium)
Derived from the reference map by orthology, which does not show that the pathway is active here.
Class: Metabolism > Lipid metabolism

[Reactions]
- 3-Oxo-OPC8-CoA => OPC6-CoA. OPC6-CoA + Acetyl-CoA <=> CoA + 3-Oxo-OPC8-CoA (R07891, EC 2.3.1.16). Catalysed by acetyl-CoA acyltransferase: I917_19530, I917_24885.
- 3-Oxo-OPC6-CoA => OPC4-CoA. OPC4-CoA + Acetyl-CoA <=> CoA + 3-Oxo-OPC6-CoA (R07895, EC 2.3.1.16). Catalysed by acetyl-CoA acyltransferase: I917_19530, I917_24885.
- 3-Oxo-OPC4-CoA => (+)-7-Isojasmonic acid CoA. (+)-7-Isojasmonic acid CoA + Acetyl-CoA <=> CoA + 3-Oxo-OPC4-CoA (R07899, EC 2.3.1.16). Catalysed by acetyl-CoA acyltransferase: I917_19530, I917_24885.
